# Pyruvate metabolism - Escherichia coli O25b:K100:H4-ST131 EC958 (UPEC)
KEGG pathway ecos00620
Organism: Escherichia coli O25b:K100:H4-ST131 EC958 (UPEC) (Prokaryotes > Bacteria > Enterobacteria > Escherichia)
Derived from the reference map by orthology, which does not show that the pathway is active here.
Class: Metabolism > Carbohydrate metabolism

[Pyruvate oxidation, pyruvate => acetyl-CoA (module M00307, complete in this genome)]
1. Pyruvate + Thiamin diphosphate => 2-(alpha-Hydroxyethyl)thiamine diphosphate. Pyruvate + Thiamin diphosphate <=> 2-(alpha-Hydroxyethyl)thiamine diphosphate + CO2 (R00014, EC 1.2.4.1). Catalysed by pyruvate dehydrogenase E1 component: aceE (EC958_0256).
2. 2-(alpha-Hydroxyethyl)thiamine diphosphate + Enzyme N6-(lipoyl)lysine <=> [Dihydrolipoyllysine-residue acetyltransferase] S-acetyldihydrolipoyllysine + Thiamin diphosphate (R03270, EC 1.2.4.1). Catalysed by pyruvate dehydrogenase E1 component: aceE.
3. [Dihydrolipoyllysine-residue acetyltransferase] S-acetyldihydrolipoyllysine <=> Acetyl-CoA + Enzyme N6-(dihydrolipoyl)lysine. Acetyl-CoA + Enzyme N6-(dihydrolipoyl)lysine <=> CoA + [Dihydrolipoyllysine-residue acetyltransferase] S-acetyldihydrolipoyllysine (R02569, EC 2.3.1.12). Catalysed by pyruvate dehydrogenase E2 component (dihydrolipoyllysine-residue acetyltransferase): aceF (EC958_0257).
Alternative to steps 1-3: Pyruvate => Acetyl-CoA. Pyruvate + CoA + NAD+ <=> Acetyl-CoA + CO2 + NADH + H+ (R00209, EC 1.2.1.104). Catalysed by pyruvate dehydrogenase E1 component: aceE; dihydrolipoyl dehydrogenase: lpdA (EC958_0258), EC958_4518; pyruvate dehydrogenase E2 component (dihydrolipoyllysine-residue acetyltransferase): aceF. Alternatively: 2 Reduced ferredoxin + Acetyl-CoA + CO2 + 2 H+ <=> 2 Oxidized ferredoxin + Pyruvate + CoA (R01196, EC 1.2.7.1). Catalysed by pyruvate-ferredoxin/flavodoxin oxidoreductase: ydbK (EC958_1680). Alternatively: Pyruvate + CoA + Oxidized flavodoxin <=> Acetyl-CoA + CO2 + Reduced flavodoxin (R10866, EC 1.2.8.1). Catalysed by pyruvate-ferredoxin/flavodoxin oxidoreductase: ydbK.
4. Enzyme N6-(dihydrolipoyl)lysine <=> Enzyme N6-(lipoyl)lysine. Enzyme N6-(dihydrolipoyl)lysine + NAD+ <=> Enzyme N6-(lipoyl)lysine + NADH + H+ (R07618, EC 1.8.1.4). Catalysed by dihydrolipoyl dehydrogenase: lpdA, EC958_4518.

[Phosphate acetyltransferase-acetate kinase pathway, acetyl-CoA => acetate (module M00579, complete in this genome)]
1. Acetyl-CoA <=> Acetyl phosphate. Acetyl-CoA + Orthophosphate <=> CoA + Acetyl phosphate (R00230, EC 2.3.1.8). Catalysed by phosphotransacetylase: eutD (EC958_2774); phosphate acetyltransferase: EC958_2633.
2. Acetyl phosphate <=> Acetate. ATP + Acetate <=> ADP + Acetyl phosphate (R00315, EC 2.7.2.1). Catalysed by acetate kinase: EC958_2632.

[CAM (Crassulacean acid metabolism), dark (module M00168, complete in this genome)]
1. Phosphoenolpyruvate + CO2 => Oxaloacetate. Orthophosphate + Oxaloacetate <=> H2O + Phosphoenolpyruvate + CO2 (R00345, EC 4.1.1.31). Catalysed by phosphoenolpyruvate carboxylase: EC958_4442.
2. Oxaloacetate <=> (S)-Malate. (S)-Malate + NAD+ <=> Oxaloacetate + NADH + H+ (R00342, EC 1.1.1.37). Catalysed by malate dehydrogenase: EC958_3628.

[Further reactions]
(S)-Malate <=> Pyruvate + CO2. (S)-Malate + NADP+ <=> Pyruvate + CO2 + NADPH + H+ (R00216, EC 1.1.1.40). Catalysed by malate dehydrogenase (oxaloacetate-decarboxylating)(NADP+): maeB (EC958_2779).
Pyruvate <=> Phosphoenolpyruvate. ATP + Pyruvate + H2O <=> AMP + Phosphoenolpyruvate + Orthophosphate (R00199, EC 2.7.9.2). Catalysed by pyruvate, water dikinase: ppsA (EC958_1923).
Phosphoenolpyruvate => Pyruvate. ATP + Pyruvate <=> ADP + Phosphoenolpyruvate (R00200, EC 2.7.1.40). Catalysed by pyruvate kinase: pykF (EC958_1896), pykA (EC958_2075).
Acetyl phosphate => Acetate. Acetyl phosphate + H2O <=> Acetate + Orthophosphate (R00317, EC 3.6.1.7). Catalysed by acylphosphatase: EC958_1173.
Acetyl-CoA + Formate <=> Pyruvate. Acetyl-CoA + Formate <=> CoA + Pyruvate (R00212, EC 2.3.1.54). Catalysed by formate C-acetyltransferase: pflB (EC958_1059), tdcE (EC958_3517).
Acetate <=> Acetyl adenylate. ATP + Acetate <=> Diphosphate + Acetyl adenylate (R00316, EC 6.2.1.1). Catalysed by acetyl-CoA synthetase: EC958_4542.
Acetyl adenylate <=> Acetyl-CoA. Acetyl adenylate + CoA <=> AMP + Acetyl-CoA (R00236, EC 6.2.1.1). Catalysed by acetyl-CoA synthetase: EC958_4542.
Acetyl-CoA => Acetoacetyl-CoA. 2 Acetyl-CoA <=> CoA + Acetoacetyl-CoA (R00238, EC 2.3.1.9). Catalysed by acetyl-CoA C-acetyltransferase: atoB (EC958_2561), yqeF (EC958_3144).
Acetyl-CoA => (S)-Malate. (S)-Malate + CoA <=> Acetyl-CoA + H2O + Glyoxylate (R00472, EC 2.3.3.9). Catalysed by malate synthase: glcB (EC958_3361), aceB (EC958_4461).
(S)-Malate <=> Pyruvate. (S)-Malate + NAD+ <=> Pyruvate + CO2 + NADH + H+ (R00214, EC 1.1.1.38). Catalysed by malate dehydrogenase (oxaloacetate-decarboxylating): sfcA (EC958_1745).
Pyruvate => Acetate. Pyruvate + Ubiquinone + H2O <=> Acetate + Ubiquinol + CO2 (R03145, EC 1.2.5.1). Catalysed by pyruvate dehydrogenase (quinone): poxB (EC958_0983).
Acetyl-CoA => Malonyl-CoA. ATP + Acetyl-CoA + HCO3- <=> ADP + Orthophosphate + Malonyl-CoA (R00742, EC 6.4.1.2). Catalysed by acetyl-CoA carboxylase, biotin carboxylase subunit: accC (EC958_3648); acetyl-CoA carboxylase carboxyl transferase subunit alpha: accA (EC958_0331); acetyl-CoA carboxylase carboxyl transferase subunit beta: accD (EC958_2651); acetyl-CoA carboxylase biotin carboxyl carrier protein: accB (EC958_3647).
Acetyl-CoA <=> Acetate. Acetyl-CoA + Propanoate <=> Acetate + Propanoyl-CoA (R00928, EC 2.8.3.1). Catalysed by propionate CoA-transferase: EC958_4509, EC958_4696.
Acetyl-CoA => alpha-Isopropylmalate. alpha-Isopropylmalate + CoA <=> Acetyl-CoA + 3-Methyl-2-oxobutanoic acid + H2O (R01213, EC 2.3.3.13). Catalysed by 2-isopropylmalate synthase: leuA (EC958_0214).
Pyruvate <=> (R)-Lactate. (R)-Lactate + Quinone <=> Pyruvate + Hydroquinone (R11591, EC 1.1.5.12). Catalysed by D-lactate dehydrogenase (quinone): EC958_2471.
(R)-Lactate <=> Pyruvate. (R)-Lactate + NAD+ <=> Pyruvate + NADH + H+ (R00704, EC 1.1.1.28). Catalysed by D-lactate dehydrogenase (quinone): EC958_2471; D-lactate dehydrogenase: ldhA (EC958_1683).
Oxaloacetate <=> Phosphoenolpyruvate. ATP + Oxaloacetate <=> ADP + Phosphoenolpyruvate + CO2 (R00341, EC 4.1.1.49). Catalysed by phosphoenolpyruvate carboxykinase (ATP): pckA (EC958_3797).
Phosphoenolpyruvate => Pyruvate. Nucleoside triphosphate + Pyruvate <=> NDP + Phosphoenolpyruvate (R02320, EC 2.7.1.40). Catalysed by pyruvate kinase: pykF, pykA.
(S)-Malate <=> Fumarate. (S)-Malate <=> Fumarate + H2O (R01082, EC 4.2.1.2). Catalysed by fumarate hydratase D: ydhZ (EC958_1895); fumarate hydratase, class I: fumA (EC958_1831), fumB (EC958_4601); fumarate hydratase, class II: fumC (EC958_1830); fumarate hydratase E: yggD (EC958_3213).
Fumarate => Succinate. Quinone + Succinate <=> Hydroquinone + Fumarate (R02164, EC 1.3.5.1). Catalysed by succinate dehydrogenase flavoprotein subunit: frdA (EC958_4645); succinate dehydrogenase iron-sulfur subunit: frdB (EC958_4644); succinate dehydrogenase subunit C: frdC (EC958_4643); succinate dehydrogenase subunit D: frdD (EC958_4642).
(S)-Malate <=> Oxaloacetate. (S)-Malate + FAD <=> Oxaloacetate + FADH2 (R01257, EC 1.1.5.4). Catalysed by malate dehydrogenase (quinone): EC958_2547.
(S)-Lactate => Pyruvate. (S)-Lactate + 2 Ferricytochrome c <=> Pyruvate + 2 Ferrocytochrome c + 2 H+ (R00196, EC 1.1.2.3). Catalysed by L-lactate dehydrogenase (cytochrome): lldD (EC958_4013).
(S)-Lactate <=> Pyruvate. (S)-Lactate + NAD+ <=> Pyruvate + NADH + H+ (R00703, EC 1.1.1.27). Catalysed by L-lactate dehydrogenase: EC958_4522.
Ethanol <=> Acetaldehyde. Ethanol + NADP+ <=> Acetaldehyde + NADPH + H+ (R00746, EC 1.1.1.2). Catalysed by alcohol/geraniol dehydrogenase (NADP+): yjgB (EC958_4759); alcohol dehydrogenase (NADP+): yahK (EC958_0476).
Acetaldehyde <=> Acetyl-CoA. Acetaldehyde + CoA + NAD+ <=> Acetyl-CoA + NADH + H+ (R00228, EC 1.2.1.10). Catalysed by aldehyde dehydrogenase: eutE (EC958_2771); acetaldehyde dehydrogenase / alcohol dehydrogenase: adhE (EC958_1514); acetaldehyde dehydrogenase: EC958_0495.
Acetaldehyde <=> Acetate. Acetaldehyde + NADP+ + H2O <=> Acetate + NADPH + H+ (R00711, EC 1.2.1.-). Catalysed by aldehyde dehydrogenase: aldB (EC958_3995).
Ethanol <=> Acetaldehyde. Ethanol + NAD+ <=> Acetaldehyde + NADH + H+ (R00754, EC 1.1.1.1). Catalysed by S-(hydroxymethyl)glutathione dehydrogenase / alcohol dehydrogenase: adhC (EC958_0501); alcohol dehydrogenase: eutG (EC958_2769); acetaldehyde dehydrogenase / alcohol dehydrogenase: adhE; alcohol dehydrogenase, propanol-preferring: adhP (EC958_1744); alcohol dehydrogenase: yiaY (EC958_3997).
(R)-S-Lactoylglutathione => (R)-Lactate. (R)-S-Lactoylglutathione + H2O <=> Glutathione + (R)-Lactate (R01736, EC 3.1.2.6). Catalysed by hydroxyacylglutathione hydrolase: gloB (EC958_0355), ycbL (EC958_1138).
(R)-Lactaldehyde <=> Methylglyoxal. (R)-Lactaldehyde + NAD+ <=> Methylglyoxal + NADH + H+ (R02527, EC 1.1.1.79). Catalysed by glyoxylate/hydroxypyruvate reductase: ycdW (EC958_1224).
Methylglyoxal => Pyruvate. Methylglyoxal + NAD+ + H2O <=> Pyruvate + NADH + H+ (R00203, EC 1.2.1.22). Catalysed by lactaldehyde dehydrogenase / glycolaldehyde dehydrogenase: aldA (EC958_1695).
(S)-Lactaldehyde => (S)-Lactate. (S)-Lactaldehyde + NAD+ + H2O <=> (S)-Lactate + NADH + H+ (R01446, EC 1.2.1.22). Catalysed by lactaldehyde dehydrogenase / glycolaldehyde dehydrogenase: aldA.
Methylglyoxal => (R)-Lactate. (R)-Lactate <=> Methylglyoxal + H2O (R09796, EC 4.2.1.130). Catalysed by D-lactate dehydratase / protein deglycase: hchA (EC958_2231).
(R)-S-Lactoylglutathione <=> Methylglyoxal. (R)-S-Lactoylglutathione <=> Glutathione + Methylglyoxal (R02530, EC 4.4.1.5). Catalysed by lactoylglutathione lyase: gloA (EC958_1874).

[Other genes on the map]
yiaE (EC958_3959): putative dehydrogenase [K00090; EC 1.1.1.79, 1.1.1.81, 1.1.1.215]

[Compounds on the reference map, across all species]
Pyruvate; Acetyl-CoA; Acetate; Oxaloacetate; Succinate; Formate; Thiamin diphosphate; Phosphoenolpyruvate; Malonyl-CoA; Acetaldehyde; Fumarate; (S)-Malate; (S)-Lactate; Acetyl phosphate; (R)-Lactate; Acetoacetyl-CoA; (S)-Lactaldehyde; Ethanol; Methylglyoxal; (R)-Lactaldehyde; (R)-2-Hydroxybutane-1,2,4-tricarboxylate; (R)-2-Ethylmalate; alpha-Isopropylmalate; Acetylenedicarboxylate; (R)-S-Lactoylglutathione; 2-Hydroxyethylenedicarboxylate; 2-(alpha-Hydroxyethyl)thiamine diphosphate; Acetyl adenylate; 2-Propylmalate; Enzyme N6-(lipoyl)lysine; Enzyme N6-(dihydrolipoyl)lysine; [Dihydrolipoyllysine-residue acetyltransferase] S-acetyldihydrolipoyllysine

[Modules complete in this genome]
Phosphate acetyltransferase-acetate kinase pathway, acetyl-CoA => acetate (M00579)
CAM (Crassulacean acid metabolism), dark (M00168)
Pyruvate oxidation, pyruvate => acetyl-CoA (M00307)

[Related pathways]
Glycolysis / Gluconeogenesis; Citrate cycle (TCA cycle); Fatty acid biosynthesis; Alanine, aspartate and glutamate metabolism; Glycine, serine and threonine metabolism; Valine, leucine and isoleucine biosynthesis; Lysine biosynthesis; Glyoxylate and dicarboxylate metabolism; Propanoate metabolism; Butanoate metabolism; Nicotinate and nicotinamide metabolism
